One subsystem of AL3-h (cdanielmachado/yeast_36_strains), a genome-scale metabolic model of Saccharomyces cerevisiae S288C: 12 reactions and 15 genes.
The model file names no subsystems; reactions are grouped by the subsystem or pathway that their identifiers have in BiGG, VMH, KEGG or MetaCyc, so a group may be only a fragment of its pathway.

reaction | equation | compartment | EC | gene rule | PMID
Glutathione oxidoreductase | Oxidized glutathione + H+ + NADPH -> 2 Reduced glutathione + NADP+ | mitochondria | 1.8.1.7 | GLR1 and GRX5 | -
1 pyrroline 5 carboxylate dehydrogenase  mitochondrial | 1-Pyrroline-5-carboxylate + 2 H2O + NAD+ -> L-Glutamate + H+ + NADH | mitochondria | 1.2.1.88, 1.5.1.12 | - | -
Glutamyl tRNA synthetase  mitochondrial | ATP + L-Glutamate + TRNA (Glu) -> AMP + L-Glutamyl-tRNA(Glu) + Diphosphate | mitochondria | 6.1.1, 6.1.1.17, 6.1.1.24 | MSE1 | -
UDP N acetylglucosamine diphosphorylase | N-Acetyl-D-glucosamine 1-phosphate + H+ + UTP <-> Diphosphate + UDP-N-acetyl-D-galactosamine | cytosol | 2.7.7.23 | QRI1 | -
Chitin synthase | UDP-N-acetyl-D-galactosamine -> Chitin monomer + H+ + UDP | cytosol | - | CHS2 or CHS1 or CHS3 | -
Chitin deacetylase | Chitin monomer + H2O -> Acetate + Chitosan + H+ | cytosol | - | CDA1 or CDA2 | -
Glutamine synthetase | ATP + L-Glutamate + Ammonium -> ADP + L-Glutamine + H+ + Phosphate | cytosol | 6.3.1.2 | GLN1 | -
Glutaminase | L-Glutamine + H2O -> L-Glutamate + Ammonium | cytosol | 1.4.1.13, 1.4.7.1, 3.5.1.2 | - | -
Glutamate Decarboxylase | L-Glutamate + H+ -> 4-Aminobutanoate + CO2 | cytosol | 4.1.1.15 | GAD1 | -
Glutamate dehydrogenase  NAD | L-Glutamate + H2O + NAD+ -> 2-Oxoglutarate + H+ + NADH + Ammonium | cytosol | 1.4.1.2, 1.4.1.3, 1.4.1.4 | GDH2 | - Closed in the default model.
Glutamate dehydrogenase (NADP) | 2-Oxoglutarate + H+ + NADPH + Ammonium -> L-Glutamate + H2O + NADP+ | cytosol | 1.4.1.13, 1.4.1.3, 1.4.1.4 | GDH1 or GDH3 | -
Glutamate synthase  NADH2 | 2-Oxoglutarate + L-Glutamine + H+ + NADH -> 2 L-Glutamate + NAD+ | cytosol | 1.4.1.14 | GLT1 | -

Subsystem: Glutamate metabolism